The Consensus Genome-Scale Metabolic Model of Yeast (hongzhonglu/digital_cell_course): Oxidative phosphorylation
Organism: Saccharomyces cerevisiae S288C
8 reactions and 52 genes.

1. ATP synthase (r_0226), EC 3.6.3.14
   ADP [mitochondrion] + 3 H+ [cytoplasm] + phosphate [mitochondrion] -> ATP [mitochondrion] + 2 H+ [mitochondrion] + H2O [mitochondrion]
   Genes: ATP8 [Q0080] and ATP6 [Q0085] and OLI1 [Q0130] and ATP1 [YBL099W] and ATP3 [YBR039W] and ATP16 [YDL004W] and ATP5 [YDR298C] and ATP17 [YDR377W] and ATP2 [YJR121W] and ATP7 [YKL016C] and ATP14 [YLR295C] and ATP18 [YML081C-A] and ATP4 [YPL078C] and ATP15 [YPL271W] and TIM11 [YDR322C-A] and ATP20 [YPR020W] and ATP19 [YOL077W-A]
   Evidence: PMID 6223276, 10576729
   MetaNetX MNXR96136

2. inorganic diphosphatase (r_0568), EC 3.6.1.1
   diphosphate + H2O -> H+ + 2 phosphate  (cytoplasm)
   Genes: IPP1 [YBR011C]
   Evidence: PMID 8224193
   KEGG R00004; MetaNetX MNXR100808

3. NADH dehydrogenase, cytosolic/mitochondrial (r_0770), EC 1.6.5.9
   H+ [cytoplasm] + NADH [cytoplasm] + ubiquinone-6 [mitochondrion] -> NAD [cytoplasm] + ubiquinol-6 [mitochondrion]
   Genes: NDE2 [YDL085W] or NDE1 [YMR145C]
   Evidence: PMID 9733747
   MetaNetX MNXR101868

4. NADH:ubiquinone oxidoreductase (r_0773), EC 1.6.5.9
   H+ + NADH + ubiquinone-6 -> NAD + ubiquinol-6  (mitochondrion)
   Genes: NDI1 [YML120C]
   MetaNetX MNXR101869

5. polyphosphate polymerase, c (r_4722), EC 2.7.4.1
   2 ATP [cytoplasm] + H2O [cytoplasm] -> 2 ADP [cytoplasm] + H+ [cytoplasm] + polyphosphate [vacuole]
   Genes: VTC4 [YJL012C]
   KEGG R02184
   Note: Volatile esters and polyphosphate curation (PR #337)

6. ferrocytochrome-c:oxygen oxidoreductase (r_0438), EC 1.9.3.1
   ferrocytochrome c [mitochondrion] + 1.266 H+ [mitochondrion] + 0.25 oxygen [mitochondrion] -> ferricytochrome c [mitochondrion] + 0.633 H+ [cytoplasm] + 0.5 H2O [mitochondrion]
   Genes: (COX1 [Q0045] and COX2 [Q0250] and COX3 [Q0275] and COX9 [YDL067C] and CYC7 [YEL039C] and COX4 [YGL187C] and COX13 [YGL191W] and COX6 [YHR051W] and COX5B [YIL111W] and COX12 [YLR038C] and COX8 [YLR395C] and COX7 [YMR256C]) or (COX1 [Q0045] and COX2 [Q0250] and COX3 [Q0275] and COX9 [YDL067C] and CYC7 [YEL039C] and COX4 [YGL187C] and COX13 [YGL191W] and COX6 [YHR051W] and COX12 [YLR038C] and COX8 [YLR395C] and COX7 [YMR256C] and COX5A [YNL052W]) or (COX1 [Q0045] and COX2 [Q0250] and COX3 [Q0275] and COX9 [YDL067C] and COX4 [YGL187C] and COX13 [YGL191W] and COX6 [YHR051W] and COX5B [YIL111W] and CYC1 [YJR048W] and COX12 [YLR038C] and COX8 [YLR395C] and COX7 [YMR256C]) or (COX1 [Q0045] and COX2 [Q0250] and COX3 [Q0275] and COX9 [YDL067C] and COX4 [YGL187C] and COX13 [YGL191W] and COX6 [YHR051W] and CYC1 [YJR048W] and COX12 [YLR038C] and COX8 [YLR395C] and COX7 [YMR256C] and COX5A [YNL052W]) or (COX1 [Q0045] and COX2 [Q0250] and COX3 [Q0275] and COX9 [YDL067C] and COX23 [YHR116W] and COX20 [YDR231C] and COX18 [YGR062C] and COX16 [YJL003W] and COX11 [YPL132W] and COX19 [YLL018C-A])
   Evidence: PMID 21964735
   KEGG R00081; MetaNetX MNXR138955
   Note: MetaNetX ID curated (PR #220)

7. ubiquinol:ferricytochrome c reductase (r_0439), EC 1.10.2.2
   2 ferricytochrome c [mitochondrion] + 1.266 H+ [mitochondrion] + ubiquinol-6 [mitochondrion] -> 2 ferrocytochrome c [mitochondrion] + 2.532 H+ [cytoplasm] + ubiquinone-6 [mitochondrion]
   Genes: (COB [Q0105] and COR1 [YBL045C] and QCR7 [YDR529C] and RIP1 [YEL024W] and CYC7 [YEL039C] and QCR6 [YFR033C] and QCR9 [YGR183C] and QCR10 [YHR001W-A] and QCR8 [YJL166W] and CYT1 [YOR065W] and QCR2 [YPR191W]) or (COB [Q0105] and COR1 [YBL045C] and QCR7 [YDR529C] and RIP1 [YEL024W] and QCR6 [YFR033C] and QCR9 [YGR183C] and QCR10 [YHR001W-A] and QCR8 [YJL166W] and CYC1 [YJR048W] and CYT1 [YOR065W] and QCR2 [YPR191W])

8. thiosulfate:ferricytochrome-c oxidoreductase (r_4382), EC 1.8.2.2
   2 ferricytochrome c [mitochondrion] + 2 thiosulfate [cytoplasm] <-> 2 ferrocytochrome c [mitochondrion] + tetrathionate [cytoplasm]
   KEGG R00029; MetaNetX MNXR138952
   Note: added after the Biolog update (PR #149); R00029;tetrathionate_S Source | MetaNetX ID curated (PR #220) | KEGG ID curated (PR #220) | model.S(2597,3743) curated (PR #222) | model.S(2598,3743) curated (PR #222)